Pathway: Metabolic pathways - Cyanidioschyzon merolae (part 3 of 8)
KEGG pathway cme01100
Organism: Cyanidioschyzon merolae (Eukaryotes > Plants > Red algae > Bangiophyceae)
Genes are placed on KEGG's reference pathway by orthology. The organism may not use every step.

[beta-Oxidation (module M00087, partly present)]
Step 14: trans-Dec-2-enoyl-CoA <=> (S)-Hydroxydecanoyl-CoA. (S)-Hydroxydecanoyl-CoA <=> trans-Dec-2-enoyl-CoA + H2O (R04744, EC 4.2.1.17). Catalysed by enoyl-CoA hydratase/3-hydroxyacyl-CoA dehydrogenase: CYME_CMR380C.
Step 15: (S)-Hydroxydecanoyl-CoA <=> 3-Oxodecanoyl-CoA. (S)-Hydroxydecanoyl-CoA + NAD+ <=> 3-Oxodecanoyl-CoA + NADH + H+ (R04743, EC 1.1.1.211, 1.1.1.35). Catalysed by enoyl-CoA hydratase/3-hydroxyacyl-CoA dehydrogenase: CYME_CMR380C.
Step 16: 3-Oxodecanoyl-CoA <=> Octanoyl-CoA + Acetyl-CoA. Reaction R03778. No gene is listed for this step.
Step 17: Octanoyl-CoA <=> trans-Oct-2-enoyl-CoA. Octanoyl-CoA + FAD <=> trans-Oct-2-enoyl-CoA + FADH2 (R03777, EC 1.3.3.6). Catalysed by acyl-CoA oxidase: CYME_CMK115C.
Step 18: trans-Oct-2-enoyl-CoA <=> (S)-3-Hydroxyoctanoyl-CoA. (S)-3-Hydroxyoctanoyl-CoA <=> trans-Oct-2-enoyl-CoA + H2O (R04746, EC 4.2.1.17). Catalysed by enoyl-CoA hydratase/3-hydroxyacyl-CoA dehydrogenase: CYME_CMR380C.
Step 19: (S)-3-Hydroxyoctanoyl-CoA <=> 3-Oxooctanoyl-CoA. (S)-3-Hydroxyoctanoyl-CoA + NAD+ <=> 3-Oxooctanoyl-CoA + NADH + H+ (R04745, EC 1.1.1.211, 1.1.1.35). Catalysed by enoyl-CoA hydratase/3-hydroxyacyl-CoA dehydrogenase: CYME_CMR380C.
Step 20: 3-Oxooctanoyl-CoA <=> Hexanoyl-CoA + Acetyl-CoA. Reaction R04747. No gene is listed for this step.
Step 21: Hexanoyl-CoA <=> trans-Hex-2-enoyl-CoA. Hexanoyl-CoA + FAD <=> trans-Hex-2-enoyl-CoA + FADH2 (R04751, EC 1.3.3.6, 1.3.8.5). Catalysed by acyl-CoA oxidase: CYME_CMK115C; short-chain 2-methylacyl-CoA dehydrogenase: CYME_CML080C.
Step 22: trans-Hex-2-enoyl-CoA <=> (S)-Hydroxyhexanoyl-CoA. (S)-Hydroxyhexanoyl-CoA <=> trans-Hex-2-enoyl-CoA + H2O (R04749, EC 4.2.1.17). Catalysed by enoyl-CoA hydratase/3-hydroxyacyl-CoA dehydrogenase: CYME_CMR380C.
Step 23: (S)-Hydroxyhexanoyl-CoA <=> 3-Oxohexanoyl-CoA. (S)-Hydroxyhexanoyl-CoA + NAD+ <=> 3-Oxohexanoyl-CoA + NADH + H+ (R04748, EC 1.1.1.211, 1.1.1.35). Catalysed by enoyl-CoA hydratase/3-hydroxyacyl-CoA dehydrogenase: CYME_CMR380C.
Step 24: 3-Oxohexanoyl-CoA <=> Butanoyl-CoA + Acetyl-CoA. Acetyl-CoA + Butanoyl-CoA <=> CoA + 3-Oxohexanoyl-CoA (R01177, EC 2.3.1.9). Catalysed by acetyl-CoA C-acetyltransferase: CYME_CMA042C, CYME_CME087C.
Step 25: Butanoyl-CoA <=> Crotonoyl-CoA. Butanoyl-CoA + FAD <=> FADH2 + Crotonoyl-CoA (R01175, EC 1.3.3.6). Catalysed by acyl-CoA oxidase: CYME_CMK115C; short-chain 2-methylacyl-CoA dehydrogenase: CYME_CML080C.
Step 26: Crotonoyl-CoA <=> (S)-3-Hydroxybutanoyl-CoA. (S)-3-Hydroxybutanoyl-CoA <=> Crotonoyl-CoA + H2O (R03026, EC 4.2.1.17). Catalysed by enoyl-CoA hydratase/3-hydroxyacyl-CoA dehydrogenase: CYME_CMR380C.
Step 27: (S)-3-Hydroxybutanoyl-CoA <=> Acetoacetyl-CoA. (S)-3-Hydroxybutanoyl-CoA + NAD+ <=> Acetoacetyl-CoA + NADH + H+ (R01975, EC 1.1.1.35). Catalysed by enoyl-CoA hydratase/3-hydroxyacyl-CoA dehydrogenase: CYME_CMR380C.
Step 28: Acetoacetyl-CoA <=> Acetyl-CoA. 2 Acetyl-CoA <=> CoA + Acetoacetyl-CoA (R00238, EC 2.3.1.9). Catalysed by acetyl-CoA C-acetyltransferase: CYME_CMA042C, CYME_CME087C.

[N-glycan precursor biosynthesis (module M00055, partly present)]
Step 1: Dolichyl phosphate <=> N-Acetyl-D-glucosaminyldiphosphodolichol. UDP-N-acetyl-alpha-D-glucosamine + Dolichyl phosphate <=> UMP + N-Acetyl-D-glucosaminyldiphosphodolichol (R05969, EC 2.7.8.15). Catalysed by UDP-N-acetylglucosamine--dolichyl-phosphate N-acetylglucosaminephosphotransferase: CYME_CMQ042C.
Step 2: N-Acetyl-D-glucosaminyldiphosphodolichol <=> N,N'-Chitobiosyldiphosphodolichol. UDP-N-acetyl-D-glucosamine + N-Acetyl-D-glucosaminyldiphosphodolichol <=> UDP + N,N'-Chitobiosyldiphosphodolichol (R05970, EC 2.4.1.141). Catalysed by beta-1,4-N-acetylglucosaminyltransferase: CYME_CME091C; beta-1,4-N-acetylglucosaminyltransferase: CYME_CMS225C.
Step 3: N,N'-Chitobiosyldiphosphodolichol <=> (GlcNAc)2 (Man)1 (PP-Dol)1. GDP-D-mannose + N,N'-Chitobiosyldiphosphodolichol <=> GDP + G00003 (R05972, EC 2.4.1.142). Catalysed by beta-1,4-mannosyltransferase: CYME_CMR050C.
Step 4: (GlcNAc)2 (Man)1 (PP-Dol)1 <=> (GlcNAc)2 (Man)2 (PP-Dol)1. GDP-D-mannose + G00003 <=> GDP + G00004 (R05973, EC 2.4.1.132). Catalysed by alpha-1,3/alpha-1,6-mannosyltransferase: CYME_CMT168C.
Step 5: (GlcNAc)2 (Man)2 (PP-Dol)1 <=> (GlcNAc)2 (Man)3 (PP-Dol)1. GDP-D-mannose + G00004 <=> GDP + G00005 (R06238, EC 2.4.1.257). Catalysed by alpha-1,3/alpha-1,6-mannosyltransferase: CYME_CMT168C.
Step 6: (GlcNAc)2 (Man)3 (PP-Dol)1 <=> (GlcNAc)2 (Man)4 (PP-Dol)1. G00005 + GDP-D-mannose <=> G10526 + GDP (R06127, EC 2.4.1.131). Catalysed by alpha-1,2-mannosyltransferase: CYME_CMI301C.
Step 7: (GlcNAc)2 (Man)4 (PP-Dol)1 <=> (GlcNAc)2 (Man)5 (PP-Dol)1. G10526 + GDP-D-mannose <=> G00006 + GDP (R06128, EC 2.4.1.131). Catalysed by alpha-1,2-mannosyltransferase: CYME_CMI301C.
Step 8: (GlcNAc)2 (Man)5 (PP-Dol)1 <=> (GlcNAc)2 (Man)6 (PP-Dol)1. Dolichyl phosphate D-mannose + G00006 <=> Dolichyl phosphate + G10595 (R06258, EC 2.4.1.258). Catalysed by alpha-1,3-mannosyltransferase: CYME_CMK113C.
Step 9: (GlcNAc)2 (Man)6 (PP-Dol)1 <=> (GlcNAc)2 (Man)7 (PP-Dol)1. Dolichyl phosphate D-mannose + G10595 <=> Dolichyl phosphate + G10596 (R06259, EC 2.4.1.259). Catalysed by alpha-1,2-mannosyltransferase: CYME_CMQ162C.
Step 10: (GlcNAc)2 (Man)7 (PP-Dol)1 <=> (GlcNAc)2 (Man)8 (PP-Dol)1. Reaction R06260. No gene is listed for this step.
Step 11: (GlcNAc)2 (Man)8 (PP-Dol)1 <=> (GlcNAc)2 (Man)9 (PP-Dol)1. Dolichyl phosphate D-mannose + G10597 <=> Dolichyl phosphate + G00007 (R06261, EC 2.4.1.261). Catalysed by alpha-1,2-mannosyltransferase: CYME_CMQ162C.
Step 12: From the substrate of step 1: Dolichyl phosphate <=> Dolichyl beta-D-glucosyl phosphate. UDP-glucose + Dolichyl phosphate <=> UDP + Dolichyl beta-D-glucosyl phosphate (R01005, EC 2.4.1.117). Catalysed by dolichyl-phosphate beta-glucosyltransferase: CYME_CMK197C.
Step 13: Dolichyl beta-D-glucosyl phosphate + (GlcNAc)2 (Man)9 (PP-Dol)1 <=> (Glc)1 (GlcNAc)2 (Man)9 (PP-Dol)1. Dolichyl D-glucosyl phosphate + G00007 <=> Dolichyl phosphate + G10598 (R06262, EC 2.4.1.267). Catalysed by alpha-1,3-glucosyltransferase: CYME_CMH028C.
Step 14: (Glc)1 (GlcNAc)2 (Man)9 (PP-Dol)1 <=> (Glc)2 (GlcNAc)2 (Man)9 (PP-Dol)1. Dolichyl D-glucosyl phosphate + G10598 <=> Dolichyl phosphate + G10599 (R06263, EC 2.4.1.265). Catalysed by alpha-1,3-glucosyltransferase: CYME_CMQ309C.
Step 15: (Glc)2 (GlcNAc)2 (Man)9 (PP-Dol)1 <=> (Glc)3 (GlcNAc)2 (Man)9 (PP-Dol)1. Dolichyl D-glucosyl phosphate + G10599 <=> Dolichyl phosphate + G00008 (R06264, EC 2.4.1.256). Catalysed by alpha-1,2-glucosyltransferase: CYME_CMS117C.

[Citrate cycle (TCA cycle, Krebs cycle) (module M00009, partly present)]
Step 1: Acetyl-CoA + Oxaloacetate <=> Citrate. Reaction R00351 (CYME_CMA040C, CYME_CMJ293C, CYME_CMM068C, CYME_CMQ191C), as in step 1 of module M00010.
Step 2: Citrate <=> Isocitrate. Reaction R01325 (CYME_CMT561C), as in step 2 of module M00010. Then: Reaction R01900 (CYME_CMT561C), as in step 2 of module M00010. Alternatively: Reaction R01324 (CYME_CMT561C), as in step 2 of module M00010.
Step 3: Isocitrate <=> 2-Oxoglutarate. Reaction R01899 (CYME_CMT216C), as in step 3 of module M00010. Then: Reaction R00268 (CYME_CMT216C), as in step 3 of module M00010. Alternatively: Reaction R00267 (CYME_CMT216C), as in step 3 of module M00010. Alternatively: Reaction R00709 (CYME_CMS272C, CYME_CMT412C), as in step 3 of module M00010.
Step 4: 2-Oxoglutarate + Enzyme N6-(lipoyl)lysine => [Dihydrolipoyllysine-residue succinyltransferase] S-succinyldihydrolipoyllysine. 2-Oxoglutarate + Thiamin diphosphate <=> 3-Carboxy-1-hydroxypropyl-ThPP + CO2 (R00621, EC 1.2.4.2). Catalysed by 2-oxoglutarate dehydrogenase E1 component: CYME_CMF068C. Then: 3-Carboxy-1-hydroxypropyl-ThPP + Enzyme N6-(lipoyl)lysine <=> [Dihydrolipoyllysine-residue succinyltransferase] S-succinyldihydrolipoyllysine + Thiamin diphosphate (R03316, EC 1.2.4.2). Catalysed by 2-oxoglutarate dehydrogenase E1 component: CYME_CMF068C. Alternatively: 2-Oxoglutarate + Enzyme N6-(lipoyl)lysine <=> [Dihydrolipoyllysine-residue succinyltransferase] S-succinyldihydrolipoyllysine + CO2 (R01700, EC 1.2.4.2). Catalysed by 2-oxoglutarate dehydrogenase E1 component: CYME_CMF068C.
Step 5: [Dihydrolipoyllysine-residue succinyltransferase] S-succinyldihydrolipoyllysine => Succinyl-CoA + Enzyme N6-(dihydrolipoyl)lysine. Succinyl-CoA + Enzyme N6-(dihydrolipoyl)lysine <=> CoA + [Dihydrolipoyllysine-residue succinyltransferase] S-succinyldihydrolipoyllysine (R02570, EC 2.3.1.61). Catalysed by 2-oxoglutarate dehydrogenase E2 component (dihydrolipoamide succinyltransferase): CYME_CMJ055C.
Step 6: Enzyme N6-(dihydrolipoyl)lysine <=> Enzyme N6-(lipoyl)lysine. Reaction R07618 (CYME_CMM299C, CYME_CMQ234C), as in step 4 of module M00036.
Step 7: Succinyl-CoA <=> Succinate. GTP + Succinate + CoA <=> GDP + Orthophosphate + Succinyl-CoA (R00432, EC 6.2.1.4). Catalysed by succinyl-CoA synthetase alpha subunit: CYME_CMH132C; succinyl-CoA synthetase beta subunit: CYME_CMT209C. Alternatively: ITP + Succinate + CoA <=> IDP + Orthophosphate + Succinyl-CoA (R00727, EC 6.2.1.4). Catalysed by succinyl-CoA synthetase alpha subunit: CYME_CMH132C; succinyl-CoA synthetase beta subunit: CYME_CMT209C.
Step 8: Succinate <=> Fumarate. Quinone + Succinate <=> Hydroquinone + Fumarate (R02164, EC 1.3.5.1). Catalysed by succinate dehydrogenase (ubiquinone) flavoprotein subunit: CYME_CMT582C.
Step 9: Fumarate <=> (S)-Malate. (S)-Malate <=> Fumarate + H2O (R01082, EC 4.2.1.2). Catalysed by fumarate hydratase, class II: CYME_CMD058C.
Step 10: (S)-Malate <=> Oxaloacetate. Reaction R00342 (CYME_CMP193C, CYME_CMT611C), as in step 2 of module M00168.

[Tetrahydrofolate biosynthesis, GTP => THF (module M00126, partly present)]
Step 1: GTP <=> Formamidopyrimidine nucleoside triphosphate. GTP + H2O <=> Formamidopyrimidine nucleoside triphosphate (R00428, EC 3.5.4.16). Catalysed by GTP cyclohydrolase IA: CYME_CMF055C.
Step 2: Formamidopyrimidine nucleoside triphosphate <=> 2,5-Diaminopyrimidine nucleoside triphosphate. Formamidopyrimidine nucleoside triphosphate + H2O <=> 2,5-Diaminopyrimidine nucleoside triphosphate + Formate (R05046, EC 3.5.4.16). Catalysed by GTP cyclohydrolase IA: CYME_CMF055C.
Step 3: 2,5-Diaminopyrimidine nucleoside triphosphate <=> 2,5-Diamino-6-(5'-triphosphoryl-3',4'-trihydroxy-2'-oxopentyl)-amino-4-oxopyrimidine (R05048, EC 3.5.4.16). Catalysed by GTP cyclohydrolase IA: CYME_CMF055C.
Step 4: 2,5-Diamino-6-(5'-triphosphoryl-3',4'-trihydroxy-2'-oxopentyl)-amino-4-oxopyrimidine <=> 7,8-Dihydroneopterin 3'-triphosphate. 7,8-Dihydroneopterin 3'-triphosphate + H2O <=> 2,5-Diamino-6-(5'-triphosphoryl-3',4'-trihydroxy-2'-oxopentyl)-amino-4-oxopyrimidine (R04639, EC 3.5.4.16). Catalysed by GTP cyclohydrolase IA: CYME_CMF055C.
Step 5: 7,8-Dihydroneopterin 3'-triphosphate <=> Dihydroneopterin phosphate. Reaction R04638. No gene is listed for this step.
Step 6: Dihydroneopterin phosphate <=> 7,8-Dihydroneopterin. Reaction R04621. No gene is listed for this step.
Step 7: 7,8-Dihydroneopterin <=> 6-(Hydroxymethyl)-7,8-dihydropterin. 7,8-Dihydroneopterin <=> Glycolaldehyde + 6-(Hydroxymethyl)-7,8-dihydropterin (R03504, EC 4.1.2.25). Catalysed by 7,8-dihydroneopterin aldolase/epimerase/oxygenase: CYME_CMF158C.
Step 8: 6-(Hydroxymethyl)-7,8-dihydropterin <=> 6-Hydroxymethyl-7,8-dihydropterin diphosphate. ATP + 6-(Hydroxymethyl)-7,8-dihydropterin <=> AMP + 6-Hydroxymethyl-7,8-dihydropterin diphosphate (R03503, EC 2.7.6.3). Catalysed by 2-amino-4-hydroxy-6-hydroxymethyldihydropteridine diphosphokinase / dihydropteroate synthase: CYME_CMQ278C.
Step 9: From the product of step 7: 6-(Hydroxymethyl)-7,8-dihydropterin <=> Dihydropteroate. 6-(Hydroxymethyl)-7,8-dihydropterin + 4-Aminobenzoate <=> Dihydropteroate + H2O (R03066, EC 2.5.1.15). Catalysed by 2-amino-4-hydroxy-6-hydroxymethyldihydropteridine diphosphokinase / dihydropteroate synthase: CYME_CMQ278C.
Step 10: From the product of step 8: 6-Hydroxymethyl-7,8-dihydropterin diphosphate <=> Dihydropteroate. 6-Hydroxymethyl-7,8-dihydropterin diphosphate + 4-Aminobenzoate <=> Diphosphate + Dihydropteroate (R03067, EC 2.5.1.15). Catalysed by 2-amino-4-hydroxy-6-hydroxymethyldihydropteridine diphosphokinase / dihydropteroate synthase: CYME_CMQ278C.
Step 11: Dihydropteroate <=> Dihydrofolate. Reaction R02237. No gene is listed for this step.
Step 12: Dihydrofolate <=> Tetrahydrofolate. Tetrahydrofolate + NAD+ <=> Dihydrofolate + NADH + H+ (R00936, EC 1.5.1.3). Catalysed by dihydrofolate reductase / thymidylate synthase: CYME_CMS462C. Alternatively: Tetrahydrofolate + NADP+ <=> Dihydrofolate + NADPH + H+ (R00939, EC 1.5.1.3). Catalysed by dihydrofolate reductase / thymidylate synthase: CYME_CMS462C.

[Lycopene biosynthesis, geranylgeranyl-PP => lycopene (module M00097, partly present)]
Step 1: Geranylgeranyl diphosphate <=> Prephytoene diphosphate. 2 Geranylgeranyl diphosphate <=> Diphosphate + Prephytoene diphosphate (R02065, EC 2.5.1.32). Catalysed by 15-cis-phytoene synthase: CYME_CMM166C.
Step 2: Prephytoene diphosphate <=> 15-cis-Phytoene. Prephytoene diphosphate <=> Diphosphate + 15-cis-Phytoene (R04218, EC 2.5.1.32). Catalysed by 15-cis-phytoene synthase: CYME_CMM166C.
Step 3: 15-cis-Phytoene <=> 15,9'-dicis-Phytofluene. 15-cis-Phytoene + Plastoquinone <=> 15,9'-dicis-Phytofluene + Plastoquinol (R09653, EC 1.3.5.5). Catalysed by 15-cis-phytoene desaturase: CYME_CMK151C.
Step 4: 15,9'-dicis-Phytofluene <=> 9,15,9'-tricis-zeta-Carotene. 15,9'-dicis-Phytofluene + Plastoquinone <=> 9,15,9'-tricis-zeta-Carotene + Plastoquinol (R09654, EC 1.3.5.5). Catalysed by 15-cis-phytoene desaturase: CYME_CMK151C.
Step 5: 9,15,9'-tricis-zeta-Carotene <=> 9,9'-dicis-zeta-Carotene. Reaction R09655. No gene is listed for this step.
Step 6: 9,9'-dicis-zeta-Carotene <=> 7,9,9'-tricis-Neurosporene. 9,9'-dicis-zeta-Carotene + Quinone <=> 7,9,9'-tricis-Neurosporene + Hydroquinone (R09656, EC 1.3.5.6). Catalysed by zeta-carotene desaturase: CYME_CMT061C.
Step 7: 7,9,9'-tricis-Neurosporene <=> 7,9,7',9'-tetracis-Lycopene. 7,9,9'-tricis-Neurosporene + Quinone <=> 7,9,7',9'-tetracis-Lycopene + Hydroquinone (R09658, EC 1.3.5.6). Catalysed by zeta-carotene desaturase: CYME_CMT061C.
Step 8: 7,9,7',9'-tetracis-Lycopene <=> Lycopene (R07512, EC 5.2.1.13). Catalysed by prolycopene isomerase: CYME_CMN268C.
Step 9: From the product of step 2: 15-cis-Phytoene <=> all-trans-Phytofluene. Reaction R09692. No gene is listed for this step.
Step 10: all-trans-Phytofluene <=> all-trans-zeta-Carotene. all-trans-Phytofluene + Acceptor <=> all-trans-zeta-Carotene + Reduced acceptor (R04787, EC 1.3.5.5). Catalysed by 15-cis-phytoene desaturase: CYME_CMK151C.
Step 11: all-trans-zeta-Carotene <=> all-trans-Neurosporene. all-trans-zeta-Carotene + Reduced acceptor + Oxygen <=> all-trans-Neurosporene + 2 H2O + Acceptor (R04798, EC 1.3.5.6). Catalysed by zeta-carotene desaturase: CYME_CMT061C.
Step 12: all-trans-Neurosporene <=> Lycopene. all-trans-Neurosporene + Reduced acceptor + Oxygen <=> Lycopene + Acceptor + 2 H2O (R04800, EC 1.3.5.6). Catalysed by zeta-carotene desaturase: CYME_CMT061C.

[Valine/isoleucine biosynthesis, pyruvate => valine / 2-oxobutanoate => isoleucine (module M00019, partly present)]
Step 1: Pyruvate <=> (S)-2-Acetolactate. Reaction R00226. No gene is listed for this step.
Step 2: (S)-2-Acetolactate <=> 3-Hydroxy-3-methyl-2-oxobutanoic acid (R05071, EC 1.1.1.86). Catalysed by ketol-acid reductoisomerase: CYME_CMR121C.
Step 3: 3-Hydroxy-3-methyl-2-oxobutanoic acid => (R)-2,3-Dihydroxy-3-methylbutanoate. (R)-2,3-Dihydroxy-3-methylbutanoate + NADP+ <=> 3-Hydroxy-3-methyl-2-oxobutanoic acid + NADPH + H+ (R04440, EC 1.1.1.86). Catalysed by ketol-acid reductoisomerase: CYME_CMR121C.
  Alternative to steps 2-3: (S)-2-Acetolactate => (R)-2,3-Dihydroxy-3-methylbutanoate. (R)-2,3-Dihydroxy-3-methylbutanoate + NADP+ <=> (S)-2-Acetolactate + NADPH + H+ (R04439, EC 1.1.1.86). Catalysed by ketol-acid reductoisomerase: CYME_CMR121C.
Step 4: (R)-2,3-Dihydroxy-3-methylbutanoate <=> 3-Methyl-2-oxobutanoic acid. (R)-2,3-Dihydroxy-3-methylbutanoate <=> 3-Methyl-2-oxobutanoic acid + H2O (R04441, EC 4.2.1.9). Catalysed by dihydroxy-acid dehydratase: CYME_CMI142C.
Step 5: 3-Methyl-2-oxobutanoic acid <=> L-Valine. L-Valine + 2-Oxoglutarate <=> 3-Methyl-2-oxobutanoic acid + L-Glutamate (R01214, EC 2.6.1.42). Catalysed by branched-chain amino acid aminotransferase: CYME_CMN181C, CYME_CMO144C.
Step 6: New starting compound: 2-Oxobutanoate <=> (S)-2-Aceto-2-hydroxybutanoate. Reaction R08648. No gene is listed for this step.
Step 7: (S)-2-Aceto-2-hydroxybutanoate <=> (R)-3-Hydroxy-3-methyl-2-oxopentanoate (R05069, EC 1.1.1.86). Catalysed by ketol-acid reductoisomerase: CYME_CMR121C.
Step 8: (R)-3-Hydroxy-3-methyl-2-oxopentanoate => (R)-2,3-Dihydroxy-3-methylpentanoate. (R)-2,3-Dihydroxy-3-methylpentanoate + NADP+ <=> (R)-3-Hydroxy-3-methyl-2-oxopentanoate + NADPH + H+ (R05068, EC 1.1.1.86). Catalysed by ketol-acid reductoisomerase: CYME_CMR121C.
Step 9: (R)-2,3-Dihydroxy-3-methylpentanoate <=> (S)-3-Methyl-2-oxopentanoic acid. (R)-2,3-Dihydroxy-3-methylpentanoate <=> (S)-3-Methyl-2-oxopentanoic acid + H2O (R05070, EC 4.2.1.9). Catalysed by dihydroxy-acid dehydratase: CYME_CMI142C.
Step 10: (S)-3-Methyl-2-oxopentanoic acid <=> L-Isoleucine. L-Isoleucine + 2-Oxoglutarate <=> (S)-3-Methyl-2-oxopentanoic acid + L-Glutamate (R02199, EC 2.6.1.42). Catalysed by branched-chain amino acid aminotransferase: CYME_CMN181C, CYME_CMO144C.

[De novo purine biosynthesis, PRPP + glutamine => IMP (module M00048, partly present)]
Step 1: 5-Phospho-alpha-D-ribose 1-diphosphate + L-Glutamine <=> 5-Phosphoribosylamine. 5-Phosphoribosylamine + Diphosphate + L-Glutamate <=> L-Glutamine + 5-Phospho-alpha-D-ribose 1-diphosphate + H2O (R01072, EC 2.4.2.14). Catalysed by amidophosphoribosyltransferase: CYME_CMR240C.
Step 2: 5-Phosphoribosylamine <=> 5'-Phosphoribosylglycinamide. ATP + 5-Phosphoribosylamine + Glycine <=> ADP + Orthophosphate + 5'-Phosphoribosylglycinamide (R04144, EC 6.3.4.13). Catalysed by phosphoribosylamine---glycine ligase: CYME_CMJ084C.
Step 3: 5'-Phosphoribosylglycinamide <=> 5'-Phosphoribosyl-N-formylglycinamide. 10-Formyltetrahydrofolate + 5'-Phosphoribosylglycinamide <=> Tetrahydrofolate + 5'-Phosphoribosyl-N-formylglycinamide (R04325, EC 2.1.2.2). Catalysed by phosphoribosylglycinamide formyltransferase: CYME_CMT058C.
Step 4: 5'-Phosphoribosyl-N-formylglycinamide <=> 2-(Formamido)-N1-(5'-phosphoribosyl)acetamidine. ATP + 5'-Phosphoribosyl-N-formylglycinamide + L-Glutamine + H2O <=> ADP + Orthophosphate + 2-(Formamido)-N1-(5'-phosphoribosyl)acetamidine + L-Glutamate (R04463, EC 6.3.5.3). Catalysed by phosphoribosylformylglycinamidine synthase: CYME_CMQ365C.
Step 5: 2-(Formamido)-N1-(5'-phosphoribosyl)acetamidine <=> Aminoimidazole ribotide. ATP + 2-(Formamido)-N1-(5'-phosphoribosyl)acetamidine <=> ADP + Orthophosphate + Aminoimidazole ribotide (R04208, EC 6.3.3.1). Catalysed by phosphoribosylformylglycinamidine cyclo-ligase: CYME_CMN264C.
Step 6: Aminoimidazole ribotide <=> 5-Carboxyamino-1-(5-phospho-D-ribosyl)imidazole. Reaction R07404. No gene is listed for this step.
Step 7: 5-Carboxyamino-1-(5-phospho-D-ribosyl)imidazole <=> 1-(5-Phospho-D-ribosyl)-5-amino-4-imidazolecarboxylate. Reaction R07405. No gene is listed for this step.
Step 8: 1-(5-Phospho-D-ribosyl)-5-amino-4-imidazolecarboxylate <=> 1-(5'-Phosphoribosyl)-5-amino-4-(N-succinocarboxamide)-imidazole. ATP + 1-(5-Phospho-D-ribosyl)-5-amino-4-imidazolecarboxylate + L-Aspartate <=> ADP + Orthophosphate + 1-(5'-Phosphoribosyl)-5-amino-4-(N-succinocarboxamide)-imidazole (R04591, EC 6.3.2.6). Catalysed by phosphoribosylaminoimidazole-succinocarboxamide synthase: CYME_CME023C.
Step 9: 1-(5'-Phosphoribosyl)-5-amino-4-(N-succinocarboxamide)-imidazole <=> 1-(5'-Phosphoribosyl)-5-amino-4-imidazolecarboxamide. 1-(5'-Phosphoribosyl)-5-amino-4-(N-succinocarboxamide)-imidazole <=> Fumarate + 1-(5'-Phosphoribosyl)-5-amino-4-imidazolecarboxamide (R04559, EC 4.3.2.2). Catalysed by adenylosuccinate lyase: CYME_CMQ211C.
Step 10: 1-(5'-Phosphoribosyl)-5-amino-4-imidazolecarboxamide <=> 1-(5'-Phosphoribosyl)-5-formamido-4-imidazolecarboxamide. 10-Formyltetrahydrofolate + 1-(5'-Phosphoribosyl)-5-amino-4-imidazolecarboxamide <=> Tetrahydrofolate + 1-(5'-Phosphoribosyl)-5-formamido-4-imidazolecarboxamide (R04560, EC 2.1.2.3). Catalysed by phosphoribosylaminoimidazolecarboxamide formyltransferase / IMP cyclohydrolase: CYME_CML194C.
Step 11: 1-(5'-Phosphoribosyl)-5-formamido-4-imidazolecarboxamide <=> IMP. IMP + H2O <=> 1-(5'-Phosphoribosyl)-5-formamido-4-imidazolecarboxamide (R01127, EC 3.5.4.10). Catalysed by phosphoribosylaminoimidazolecarboxamide formyltransferase / IMP cyclohydrolase: CYME_CML194C.

[Methionine biosynthesis, aspartate => homoserine => methionine (module M00017, partly present)]
Step 1: L-Aspartate <=> 4-Phospho-L-aspartate. Reaction R00480 (CYME_CMJ016C, CYME_CMN129C), as in step 1 of module M00527.
Step 2: 4-Phospho-L-aspartate <=> L-Aspartate 4-semialdehyde. Reaction R02291 (CYME_CMG123C), as in step 2 of module M00527.
Step 3: L-Aspartate 4-semialdehyde <=> L-Homoserine. L-Homoserine + NAD+ <=> L-Aspartate 4-semialdehyde + NADH + H+ (R01773, EC 1.1.1.3). Catalysed by bifunctional aspartokinase / homoserine dehydrogenase 1: CYME_CMN129C. Alternatively: L-Homoserine + NADP+ <=> L-Aspartate 4-semialdehyde + NADPH + H+ (R01775, EC 1.1.1.3). Catalysed by bifunctional aspartokinase / homoserine dehydrogenase 1: CYME_CMN129C.
Step 4: L-Homoserine <=> O-Succinyl-L-homoserine. Reaction R01777. No gene is listed for this step.
Step 5: O-Succinyl-L-homoserine <=> L-Cystathionine. O-Succinyl-L-homoserine + L-Cysteine <=> L-Cystathionine + Succinate (R03260, EC 2.5.1.48). Catalysed by cystathionine gamma-synthase: CYME_CMF156C.
Step 6: From the product of step 3: L-Homoserine <=> O-Phospho-L-homoserine. Reaction R01771. No gene is listed for this step.
Step 7: O-Phospho-L-homoserine <=> L-Cystathionine. O-Phospho-L-homoserine + L-Cysteine <=> L-Cystathionine + Orthophosphate (R13363, EC 2.5.1.160). Catalysed by plant cystathionine gamma-synthase: CYME_CMF156C.
Step 8: L-Cystathionine <=> L-Homocysteine. L-Cystathionine + H2O <=> L-Homocysteine + Ammonia + Pyruvate (R01286, EC 4.4.1.13). Catalysed by kynurenine---oxoglutarate transaminase / cysteine-S-conjugate beta-lyase / glutamine---phenylpyruvate transaminase: CYME_CME121C; cysteine-S-conjugate beta-lyase: CYME_CMH121C.
Step 9: L-Homocysteine <=> L-Methionine. 5-Methyltetrahydropteroyltri-L-glutamate + L-Homocysteine <=> Tetrahydropteroyltri-L-glutamate + L-Methionine (R04405, EC 2.1.1.14). Catalysed by 5-methyltetrahydropteroyltriglutamate--homocysteine methyltransferase: CYME_CMJ234C.

[Heme biosynthesis, bacteria, glutamyl-tRNA => coproporphyrin III => heme (module M00926, partly present)]
Step 1: L-Glutamyl-tRNA(Glu) <=> (S)-4-Amino-5-oxopentanoate. Reaction R04109 (CYME_CMJ054C), as in step 2 of module M00121.
Step 2: (S)-4-Amino-5-oxopentanoate <=> 5-Aminolevulinate. Reaction R02272 (CYME_CMP285C), as in step 3 of module M00121.
Step 3: 5-Aminolevulinate <=> Porphobilinogen. Reaction R00036 (CYME_CMD104C), as in step 4 of module M00121.
Step 4: Porphobilinogen <=> Hydroxymethylbilane. Reaction R00084 (CYME_CME132C), as in step 5 of module M00121.
Step 5: Hydroxymethylbilane <=> Uroporphyrinogen III. Reaction R03165 (CYME_CML040C), as in step 6 of module M00121.
Step 6: Uroporphyrinogen III <=> Coproporphyrinogen III. Reaction R03197 (CYME_CME194C), as in step 7 of module M00121.
Step 7: Coproporphyrinogen III <=> Coproporphyrin III. Coproporphyrinogen III + 3 Oxygen <=> Coproporphyrin III + 3 Hydrogen peroxide (R04178, EC 1.3.3.15). Catalysed by protoporphyrinogen/coproporphyrinogen III oxidase: CYME_CMB025C.
Step 8: Coproporphyrin III <=> Fe-coproporphyrin III. Fe-coproporphyrin III + 2 H+ <=> Coproporphyrin III + Fe2+ (R11329, EC 4.99.1.9). Catalysed by protoporphyrin/coproporphyrin ferrochelatase: CYME_CMS035C.
Step 9: Fe-coproporphyrin III <=> Heme. Reaction R11522. No gene is listed for this step.

[Riboflavin biosynthesis, fungi, GTP => riboflavin/FMN/FAD (module M00911, partly present)]
Step 1: GTP <=> 2,5-Diamino-6-(5-phospho-D-ribosylamino)pyrimidin-4(3H)-one. GTP + 4 H2O <=> Formate + 2,5-Diamino-6-(5-phospho-D-ribosylamino)pyrimidin-4(3H)-one + 2 Orthophosphate (R00425, EC 3.5.4.25). Catalysed by 3,4-dihydroxy 2-butanone 4-phosphate synthase / GTP cyclohydrolase II: CYME_CMP119C.
Step 2: 2,5-Diamino-6-(5-phospho-D-ribosylamino)pyrimidin-4(3H)-one => 2,5-Diamino-6-(5-phospho-D-ribitylamino)pyrimidin-4(3H)-one. 2,5-Diamino-6-(5-phospho-D-ribosylamino)pyrimidin-4(3H)-one + NADH + H+ <=> 2,5-Diamino-6-(5-phospho-D-ribitylamino)pyrimidin-4(3H)-one + NAD+ (R09375, EC 1.1.1.302). Catalysed by 2,5-diamino-6-(ribosylamino)-4(3H)-pyrimidinone 5'-phosphate reductase: CYME_CMQ053C. Alternatively: 2,5-Diamino-6-(5-phospho-D-ribosylamino)pyrimidin-4(3H)-one + NADPH + H+ <=> 2,5-Diamino-6-(5-phospho-D-ribitylamino)pyrimidin-4(3H)-one + NADP+ (R09376, EC 1.1.1.302). Catalysed by 2,5-diamino-6-(ribosylamino)-4(3H)-pyrimidinone 5'-phosphate reductase: CYME_CMQ053C.
Step 3: 2,5-Diamino-6-(5-phospho-D-ribitylamino)pyrimidin-4(3H)-one <=> 5-Amino-6-(5'-phospho-D-ribitylamino)uracil. Reaction R09377. No gene is listed for this step.
Step 4: 5-Amino-6-(5'-phospho-D-ribitylamino)uracil <=> 5-Amino-6-(1-D-ribitylamino)uracil. 5-Amino-6-(5'-phospho-D-ribitylamino)uracil + H2O <=> 5-Amino-6-(1-D-ribitylamino)uracil + Orthophosphate (R07280, EC 3.1.3.104). Catalysed by FMN hydrolase / 5-amino-6-(5-phospho-D-ribitylamino)uracil phosphatase: CYME_CMN100C.
Step 5: New starting compound: D-Ribulose 5-phosphate <=> L-3,4-Dihydroxybutan-2-one 4-phosphate. D-Ribulose 5-phosphate <=> L-3,4-Dihydroxybutan-2-one 4-phosphate + Formate (R07281, EC 4.1.99.12). Catalysed by 3,4-dihydroxy 2-butanone 4-phosphate synthase / GTP cyclohydrolase II: CYME_CMP119C.
Step 6: 5-Amino-6-(1-D-ribitylamino)uracil + L-3,4-Dihydroxybutan-2-one 4-phosphate <=> 6,7-Dimethyl-8-(D-ribityl)lumazine. 5-Amino-6-(1-D-ribitylamino)uracil + L-3,4-Dihydroxybutan-2-one 4-phosphate <=> 6,7-Dimethyl-8-(D-ribityl)lumazine + 2 H2O + Orthophosphate (R04457, EC 2.5.1.78). Catalysed by 6,7-dimethyl-8-ribityllumazine synthase: CYME_CMI238C.
Step 7: 6,7-Dimethyl-8-(D-ribityl)lumazine <=> Riboflavin. 2 6,7-Dimethyl-8-(D-ribityl)lumazine <=> Riboflavin + 5-Amino-6-(1-D-ribitylamino)uracil (R00066, EC 2.5.1.9). Catalysed by riboflavin synthase: CYME_CML247C.
Step 8: Riboflavin <=> FMN. ATP + Riboflavin <=> ADP + FMN (R00549, EC 2.7.1.26). Catalysed by riboflavin kinase: CYME_CMJ229C.
Step 9: FMN <=> FAD. Reaction R00161. No gene is listed for this step.

[NAD biosynthesis, tryptophan => quinolinate => NAD (module M00912, partly present)]
Step 1: L-Tryptophan <=> L-Formylkynurenine. L-Tryptophan + Oxygen <=> L-Formylkynurenine (R00678, EC 1.13.11.11). Catalysed by tryptophan 2,3-dioxygenase: CYME_CMT104C.
Step 2: L-Formylkynurenine <=> L-Kynurenine. Reaction R01959. No gene is listed for this step.
Step 3: L-Kynurenine <=> 3-Hydroxy-L-kynurenine. L-Kynurenine + Oxygen + NADPH + H+ <=> 3-Hydroxy-L-kynurenine + NADP+ + H2O (R01960, EC 1.14.13.9). Catalysed by kynurenine 3-monooxygenase: CYME_CMT174C.
Step 4: 3-Hydroxy-L-kynurenine <=> 3-Hydroxyanthranilate. 3-Hydroxy-L-kynurenine + H2O <=> 3-Hydroxyanthranilate + L-Alanine (R02668, EC 3.7.1.3). Catalysed by kynureninase: CYME_CMF128C.
Step 5: 3-Hydroxyanthranilate <=> 2-Amino-3-carboxymuconate semialdehyde. 3-Hydroxyanthranilate + Oxygen <=> 2-Amino-3-carboxymuconate semialdehyde (R02665, EC 1.13.11.6). Catalysed by 3-hydroxyanthranilate 3,4-dioxygenase: CYME_CMF152C.
Step 6: 2-Amino-3-carboxymuconate semialdehyde <=> Quinolinate. Quinolinate + H2O <=> 2-Amino-3-carboxymuconate semialdehyde (R04293). Non-enzymatic.
Step 7: Quinolinate <=> Nicotinate D-ribonucleotide. Nicotinate D-ribonucleotide + Diphosphate + CO2 <=> Quinolinate + 5-Phospho-alpha-D-ribose 1-diphosphate (R03348, EC 2.4.2.19). Catalysed by nicotinate-nucleotide pyrophosphorylase (carboxylating): CYME_CMO013C.
Step 8: Nicotinate D-ribonucleotide <=> Deamino-NAD+. ATP + Nicotinate D-ribonucleotide <=> Diphosphate + Deamino-NAD+ (R03005, EC 2.7.7.1, 2.7.7.18). Catalysed by nicotinamide mononucleotide adenylyltransferase: CYME_CMF018C.
Step 9: Deamino-NAD+ <=> NAD+. ATP + Deamino-NAD+ + L-Glutamine + H2O <=> AMP + Diphosphate + NAD+ + L-Glutamate (R00257, EC 6.3.5.1). Catalysed by NAD+ synthase (glutamine-hydrolysing): CYME_CMT488C.

[PreQ1 biosynthesis, GTP => 7-Aminomethyl-7-deazaguanine (module M00988, partly present)]
Step 1: GTP <=> Formamidopyrimidine nucleoside triphosphate. Reaction R00428 (CYME_CMF055C), as in step 1 of module M00126.
